L-tryptophan biosynthesis in Phytophthora infestans
Subsystem of 16bestgem Phytophthora infestans, a genome-scale metabolic model of Phytophthora infestans. It holds 5 reactions and 7 genes.

- chorismate + L-glutamine → H+ + anthranilate + L-glutamate + pyruvate in the cytosol. Chorismate pyruvate-lyase (amino-accepting), encoded by (PITG_01711T0) or (PITG_05318T0) or (PITG_07098T0) or (PITG_09815T0).
- diphosphate + N-(5-phosphoribosyl)-anthranilate ⇌ anthranilate + 5-phospho-α-D-ribose 1-diphosphate in the cytosol. N-(5-Phospho-D-ribosyl)anthranilate:pyrophosphate, encoded by PITG_17032T0.
- N-(5-phosphoribosyl)-anthranilate → 1-(2-carboxyphenylamino)-1-deoxy-D-ribulose 5-phosphate in the cytosol. N-(5-Phospho-beta-D-ribosyl)anthranilate ketol-isomerase, encoded by (PITG_05318T0) or (PITG_09815T0).
- H+ + 1-(2-carboxyphenylamino)-1-deoxy-D-ribulose 5-phosphate → (1S,2R)-1-C-(indol-3-yl)glycerol 3-phosphate + CO2 + H2O in the cytosol. 1-(2-Carboxyphenylamino)-1-deoxy-D-ribulose-5-phosphate, encoded by (PITG_05318T0) or (PITG_09815T0).
- (1S,2R)-1-C-(indol-3-yl)glycerol 3-phosphate ⇌ indole + D-glyceraldehyde 3-phosphate in the cytosol. indole-3-glycerol-phosphate lyase, encoded by (PITG_00221T0) or (PITG_05318T0) or (PITG_05805T0) or (PITG_09815T0).

Genes: PITG_01711T0, PITG_05318T0, PITG_07098T0, PITG_09815T0, PITG_17032T0, PITG_00221T0, PITG_05805T0